A KEGG organism pathway
Organism: Streptococcus suis A7 (serotype 2) (Prokaryotes > Bacteria > Bacilli > Streptococcus)
The steps and any description are KEGG's general ones. This genome's genes are matched to them by orthology.

Reaction sequence 1
1. D-Glucose 1-phosphate => dTDP-glucose. dTTP + D-Glucose 1-phosphate <=> Diphosphate + dTDP-glucose (R02328, EC 2.7.7.24). Catalysed by glucose-1-phosphate thymidylyltransferase: SSUA7_1146.
2. dTDP-glucose => dTDP-4-oxo-6-deoxy-D-glucose. dTDP-glucose <=> dTDP-4-oxo-6-deoxy-D-glucose + H2O (R06513, EC 4.2.1.46). Catalysed by dTDP-glucose 4,6-dehydratase: SSUA7_1143.
3. dTDP-4-oxo-6-deoxy-D-glucose <=> dTDP-4-dehydro-beta-L-rhamnose (R06514, EC 5.1.3.13). Catalysed by dTDP-4-dehydrorhamnose 3,5-epimerase: SSUA7_1145.
4. dTDP-4-dehydro-beta-L-rhamnose => dTDP-L-rhamnose. dTDP-L-rhamnose + NADP+ <=> dTDP-4-dehydro-beta-L-rhamnose + NADPH + H+ (R02777, EC 1.1.1.133). Catalysed by dTDP-4-dehydrorhamnose reductase: SSUA7_1142.

Further reactions
* D-Glucose 1-phosphate <=> D-Glucose 6-phosphate (R08639, EC 5.4.2.2). Catalysed by phosphoglucomutase: SSUA7_0640.
* 1D-myo-Inositol 3-phosphate => myo-Inositol. 1D-myo-Inositol 3-phosphate + H2O <=> myo-Inositol + Orthophosphate (R01187, EC 3.1.3.25). Catalysed by myo-inositol-1(or 4)-monophosphatase: SSUA7_0970.
* D-Glucose => D-Glucose 6-phosphate. ATP + D-Glucose <=> ADP + D-Glucose 6-phosphate (R00299, EC 2.7.1.2). Catalysed by glucokinase: SSUA7_0771, SSUA7_0851.

This pathway is Streptomycin biosynthesis - Streptococcus suis A7 (serotype 2).
KEGG pathway ssf00521
Class: Metabolism > Biosynthesis of other secondary metabolites

Modules complete in this genome
* dTDP-L-Rha biosynthesis, Glc-1P => dTDP-L-Rha (M00793)
